One subsystem of AGORA2 Campylobacter coli 7 1, a genome-scale metabolic model of Campylobacter coli 7 1, version 2.01: 8 reactions and 12 genes.

1. arabinose-5-phosphate isomerase, EC 5.3.1.13
   D-ribulose 5-phosphate(2-) <-> D-Arabinose 5-phosphate  (cytosol)
   Genes: CCO4_RS01765
   MetaNetX MNXR300

2. altronate hydrolase, EC 4.2.1.7
   D-Altronate -> 2-Dehydro-3-deoxy-D-gluconate + H2O  (cytosol)
   Genes: FOC43_RS05015 [WP_002779463.1] or FOC43_RS05020 [WP_002779462.1]
   MetaNetX MNXR686

3. 2-dehydro-3-deoxygluconokinase, EC 2.7.1.178, 2.7.1.45
   2-Dehydro-3-deoxy-D-gluconate + ATP -> 2-Dehydro-3-deoxy-D-gluconate 6-phosphate + ADP + H+  (cytosol)
   Genes: CCO4_RS03260

4. D ribose aldose ketose isomerase
   D-ribose <-> D-ribulose  (cytosol)
   Genes: CCO4_RS06310
   MetaNetX MNXR71594

5. L-Galactono-1,4-lactone:oxygen 3-oxidoreductase
   L-Galactono-1,4-lactone + O2 <-> L-ascorbate + Hydrogen peroxide + H+  (cytosol)
   Genes: WP_002813266.1

6. D-Galactono-1,4-lactone hydroxyacylhydrolase
   gamma-D-Galactonolactone + H2O <-> D-Galactonate + H+  (cytosol)
   Genes: pth [WP_002778160.1]

7. L-ribulose-5-phosphate 3-epimerase, EC 5.1.3.22, 5.-.-.-
   L-Ribulose 5-phosphate <-> L-Xylulose 5-phosphate  (cytosol)
   Genes: 887281.3.983_38.peg
   MetaNetX MNXR5347

8. xylose isomerase, EC 5.3.1.5
   aldehydo-D-xylose <-> D-xylulose  (cytosol)
   Genes: WP_002813902.1 or WP_002790614.1 or CCO4_RS00250 or CCO4_RS02200
   MetaNetX MNXR93714

Subsystem: Pentose and glucuronate interconversions